P1_G5 (Mvgnu/glyclact): Aromatic Compounds Degradation, Gallic acid Metabolism
Organism: an organism or community that the file does not name
4 reactions and 2 genes.
The model file names no subsystems; reactions are grouped by the subsystem or pathway that their identifiers have in BiGG, VMH, KEGG or MetaCyc, so a group may be only a fragment of its pathway.

1. Gallic acid dioxygenase
   Gallic acid + O2 => 2 H+ + 4-oxalomesaconate (keto form)  (cytosol)
   MetaNetX MNXR138462

2. 4 oxalmesaconate isomerase, EC 5.3.3.10
   4-oxalomesaconate (keto form) <=> 4-Carboxy-2-hydroxyhexa-2,4-dienedioate  (cytosol)
   Genes: IMGEGHBA_03344
   MetaNetX MNXR138667

3. 4 oxalmesaconate hydratase, EC 4.2.1.80
   H2O + 4-Carboxy-2-hydroxyhexa-2,4-dienedioate => 4-oxalcitromalate  (cytosol)
   MetaNetX MNXR102176

4. 4 oxalcitromalate aldolase, EC 4.1.3.17
   4-oxalcitromalate => Oxaloacetate + Pyruvate  (cytosol)
   Genes: IMGEGHBA_01393
   MetaNetX MNXR102136

Genes: IMGEGHBA_01393, IMGEGHBA_03344